Pyrimidine synthesis in Alistipes putredinis DSM 17216
Subsystem of AGORA 1.03 Alistipes putredinis DSM 17216, a genome-scale metabolic model of Alistipes putredinis DSM 17216. It holds 25 reactions and 17 genes.

- 2 ATP + L-glutamine + Water + Bicarbonate -> 2 ADP + Carbamoyl phosphate + L-glutamate(1-) + 2 proton + hydrogenphosphate in the cytosol. Carbamoyl-Phosphate Synthase (Glutamine-Hydrolysing) (EC 6.3.5.5), encoded by g.1522.peg.1603 and g.1522.peg.1278.
- L-aspartate(1-) + Carbamoyl phosphate -> N-Carbamoyl-L-aspartate + proton + hydrogenphosphate in the cytosol. aspartate carbamoyltransferase (EC 2.1.3.2), encoded by g.1522.peg.1194.
- (S)-dihydroorotate + Water <-> N-Carbamoyl-L-aspartate + proton in the cytosol. Dihydroorotase (EC 3.5.2.3), encoded by g.1522.peg.1036.
- ATP + L-glutamine + Water + UTP -> ADP + CTP + L-glutamate(1-) + 2 proton + hydrogenphosphate in the cytosol. CTP Synthase (Glutamine) (EC 6.3.4.2), encoded by g.1522.peg.953.
- (S)-dihydroorotate + Ubiquinone-8 -> Orotate + Ubiquinol-8 in the cytosol. dihydoorotic acid dehydrogenase (quinone8), encoded by g.1522.peg.1181 or (g.1522.peg.1753 and g.1522.peg.1049).
- Orotate + 5-Phospho-alpha-D-ribose 1-diphosphate -> Orotidine 5-phosphate + Diphosphate in the cytosol. Orotidine-5-phosphate pyrophosphate phosphoribosyltransferase, encoded by g.1522.peg.1668.
- proton + Orotidine 5-phosphate -> carbon dioxide + UMP in the cytosol. Orotidine-5-Phosphate Decarboxylase (EC 4.1.1.23), encoded by g.1522.peg.1899.
- (S)-dihydroorotate + Menaquinone 8 -> Menaquinol 8 + Orotate in the cytosol. dihydroorotic acid (menaquinone-8), encoded by (g.1522.peg.1753 and g.1522.peg.1049) or g.1522.peg.1181.
- (S)-dihydroorotate + Fumarate -> Orotate + Succinate in the cytosol. Fumarate dependent DHORD (EC 1.3.98.1), no gene assigned.
- (S)-dihydroorotate + O2 -> Hydrogen peroxide + Orotate in the cytosol. (S)-Dihydroorotateoxygen oxidoreductase (EC 1.3.99.11), encoded by g.1522.peg.1181 or (g.1522.peg.1753 and g.1522.peg.1049).
- ATP + Uridine -> ADP + proton + UMP in the cytosol. Uridine Kinase (ATP:Uridine) (EC 2.7.1.213, 2.7.1.48), encoded by g.1522.peg.701 or g.1522.peg.1639.
- Cytidine + dCTP -> CMP + dCDP + proton in the cytosol. cytidine kinase (dCTP:Cytidine), encoded by g.1522.peg.1639.
- Cytidine + dUTP -> CMP + dUDP + proton in the cytosol. cytidine kinase (dUTP:Cytidine), encoded by g.1522.peg.1639.
- Cytidine + dATP -> CMP + dADP + proton in the cytosol. cytidine kinase (dATP:Cytidine), encoded by g.1522.peg.1639.
- Cytidine + dGTP -> CMP + dGDP + proton in the cytosol. cytidine kinase (dGTP:Cytidine), encoded by g.1522.peg.1639.
- Cytidine + dTTP -> CMP + dTDP + proton in the cytosol. cytidine kinase (dTTP:Cytidine), encoded by g.1522.peg.1639.
- GTP + Uridine -> GDP + proton + UMP in the cytosol. uridine kinase (GTP:Uridine) (EC 2.7.1.48), encoded by g.1522.peg.701 or g.1522.peg.1639.
- ITP(3-) + Uridine -> proton + IDP(3-) + UMP in the cytosol. Urik3 (EC 2.7.1.48), encoded by g.1522.peg.701 or g.1522.peg.1639.
- Uridine + UTP -> proton + UDP + UMP in the cytosol. uridine kinase (UTP:Uridine), encoded by g.1522.peg.1639.
- dCTP + Uridine -> dCDP + proton + UMP in the cytosol. uridine kinase (dCTP:Uridine), encoded by g.1522.peg.1639.
- dUTP + Uridine -> dUDP + proton + UMP in the cytosol. uridine kinase (dUTP:Uridine), encoded by g.1522.peg.1639.
- dATP + Uridine -> dADP + proton + UMP in the cytosol. uridine kinase (dATP:Uridine), encoded by g.1522.peg.1639.
- dGTP + Uridine -> dGDP + proton + UMP in the cytosol. uridine kinase (dGTP:Uridine), encoded by g.1522.peg.1639.
- dTTP + Uridine -> dTDP + proton + UMP in the cytosol. uridine kinase (dTTP:Uridine), encoded by g.1522.peg.1639.
- alpha-D-Ribose 5-phosphate + uracil <-> Water + Pseudouridine 5-phosphate in the cytosol. yUMP synthetase, encoded by (g.1522.peg.398 and g.1522.peg.785) or unknown genes and g.1522.peg.1705 and g.1522.peg.1916 and unknown gene and g.1522.peg.971).